Organism: Homo sapiens
Category: Metabolite Pathway / Metabolic

Summary
A triglyceride (TG, triacylglycerol, TAG, or triacylglyceride) is an ester derived from glycerol and three fatty acids. Triglycerides are the main constituents of body fat in humans and other animals, as well as vegetable fat. They are also present in the blood to enable the bidirectional transference of adipose fat and blood glucose from the liver, and are a major component of human skin oils. (Wikipedia) De novo biosynthesis of triglycerides is also known as the phosphatidic acid pathway, and it is mainly associated with the liver and adipose tissue. All membrane-localized enzymes are coloured dark green in the image. First, dihydroxyacetone phosphate (or glycerone phosphate) from glycolysis is used by the cytosolic enzyme glycerol-3-phosphate dehydrogenase [NAD(+)] to synthesize sn-glycerol 3-phosphate. Second, the mitochondrial outer membrane enzyme glycerol-3-phosphate acyltransferase esterifies an acyl-group to the sn-1 position of sn-glycerol 3-phosphate to form 1-acyl-sn-glycerol 3-phosphate (lysophosphatidic acid or LPA). The next three steps are localized to the endoplasmic reticulum membrane. The enzyme 1-acyl-sn-glycerol-3-phosphate acyltransferase converts LPA into phosphatidic acid (1,2-diacyl-sn-glycerol 3-phosphate) by esterifying an acyl-group to the sn-2 position of the glycerol backbone. Next, magnesium-dependent phosphatidate phosphatase catalyzes the conversion of phosphatidic acid into diacylglycerol. Last, the enzyme diacylglycerol O-acyltransferase synthesizes triacylglycerol from diacylglycerol and a fatty acyl-CoA.

Steps
1. NADH + Dihydroxyacetone phosphate + Hydrogen Ion => NAD + Glycerol 3-phosphate; catalysed by Glycerol-3-phosphate dehydrogenase [NAD(+)], cytoplasmic (GPD1)
2. Pentadecanoyl-CoA + Glycerol 3-phosphate => Coenzyme A + LPA(15:0/0:0); catalysed by Glycerol-3-phosphate acyltransferase 1, mitochondrial (GPAM)
3. Nervonoyl-CoA + LPA(15:0/0:0) => Coenzyme A + PA(15:0/24:1(15Z)); catalysed by 1-acyl-sn-glycerol-3-phosphate acyltransferase alpha (AGPAT1)
4. Water + PA(15:0/24:1(15Z)) => DG(15:0/24:1(15Z)/0:0) + Phosphate; catalysed by Phosphatidate phosphatase LPIN1 (LPIN1)
5. DG(15:0/24:1(15Z)/0:0) + Palmitoleyl-CoA => Coenzyme A + TG(15:0/24:1(15Z)/16:1(9Z)); catalysed by Diacylglycerol O-acyltransferase 1 (DGAT1)

Linked pathways
Glycolysis via Dihydroxyacetone phosphate

Proteins
Glycerol-3-phosphate acyltransferase 1, mitochondrial (GPAM, Q9HCL2); Glycerol-3-phosphate dehydrogenase [NAD(+)], cytoplasmic (GPD1, P21695); 1-acyl-sn-glycerol-3-phosphate acyltransferase alpha (AGPAT1, Q99943); Diacylglycerol O-acyltransferase 1 (DGAT1, O75907); Phosphatidate phosphatase LPIN1 (LPIN1, Q14693)

Metabolites
Coenzyme A; DG(15:0/24:1(15Z)/0:0); Dihydroxyacetone phosphate; Glycerol 3-phosphate; Hydrogen Ion; LPA(15:0/0:0); NAD; NADH; Nervonoyl-CoA; PA(15:0/24:1(15Z)); Palmitoleyl-CoA; Pentadecanoyl-CoA; Phosphate; TG(15:0/24:1(15Z)/16:1(9Z)); Water

References
PMID 18238778, PMID 21873652, PMID 16214399, PMID 8944226, PMID 24549054, PMID 7772607, PMID 14702039, PMID 17974005

Pathway: De Novo Triacylglycerol Biosynthesis TG(15:0/24:1(15Z)/16:1(9Z)) (SMP0017285, PW018160)